One subsystem of AGORA2 Escherichia coli DEC4D, a genome-scale metabolic model of Escherichia coli DEC4D, version 2.01: 30 reactions and 33 genes.

reaction | equation | compartment | EC | gene rule | PMID
(R)-2,3-Dihydroxy-3-methylpentanoate:NADP+ oxidoreductase | (R)-2,3-Dihydroxy-3-methylpentanoate + Nicotinamide adenine dinucleotide phosphate <-> (R)-3-Hydroxy-3-methyl-2-oxopentanoate + proton + Nicotinamide adenine dinucleotide phosphate - reduced | cytosol | 1.1.1.86 | (WP_001301798.1 or BC60_RS03845) or (WP_001301798.1 or BC60_RS03845) | -
(S)-2-Aceto-2-hydroxybutanoate isomerase | (S)-2-Aceto-2-hydroxybutanoate <-> (R)-3-Hydroxy-3-methyl-2-oxopentanoate | cytosol | 1.1.1.86, 5.4.99.3 | (BC60_RS03845 or WP_001301798.1) or (BC60_RS03845 or WP_001301798.1) | -
acyl-CoA dehydrogenase (Isobutiryl-CoA) | 2 isobutyryl-CoA(4-) + O2 -> 2 2-Methylprop-2-enoyl-CoA + 2 Water | cytosol | 1.3.8.1 | BC60_RS24060 | -
(2S)-alpha-Leucine 2,3-aminomutase | L-leucine <-> (3R)-beta-Leucine | cytosol | - | BC60_RS11640 | -
dihydroxy-acid dehydratase (2,3-dihydroxy-3-methylbutanoate) | (R)-2,3-Dihydroxy-3-methylbutanoate -> 3-methyl-2-oxobutanoate + Water | cytosol | 4.2.1.9 | BC60_RS03860 or WP_001127409.1 | -
3-methyl-2-oxobutanoate synthase | 3-Carboxy-3-hydroxy-4-methylpentanoate + Coenzyme A + proton <-> 3-methyl-2-oxobutanoate + Acetyl-CoA + Water | cytosol | 2.3.3.13, 4.1.3.12 | WP_000082847.1 or BC60_RS00635 | -
Valine Transaminase | 2-Oxoglutarate + L-valine <-> 3-methyl-2-oxobutanoate + L-glutamate | cytosol | 2.6.1.42, 2.6.1.6 | BC60_RS03865 | -
Valine-pyruvate aminotransferase, reversible | Pyruvate + L-valine <-> 3-methyl-2-oxobutanoate + L-alanine | cytosol | 2.6.1.66 | BC60_RS04990 | -
Isoleucine Transaminase | 2-Oxoglutarate + L-isoleucine <-> 3-methyl-2-oxopentanoate + L-glutamate | cytosol | 2.6.1.42 | BC60_RS03865 | -
2-oxoisovalerate dehydrogenase (acylating; 3-methyl-2-oxopentanoate) | 3-methyl-2-oxopentanoate + Coenzyme A + Nicotinamide adenine dinucleotide -> 2-methylbutanoyl-CoA(4-) + Carbon dioxide + Nicotinamide adenine dinucleotide - reduced | cytosol | 1.2.1.25 | - | -
(S)-2-methylbutanoyl-CoA:oxygen 2,3-oxidoreductase | 2 2-methylbutanoyl-CoA(4-) + O2 -> 2 2-methylcrotonoyl-CoA(4-) + 2 Water | cytosol | 1.3.8.1 | BC60_RS24060 | -
Leucine Transaminase | 2-Oxoglutarate + L-leucine <-> 4-methyl-2-oxopentanoate + L-glutamate | cytosol | 2.6.1.42, 2.6.1.6, 2.6.1.67 | BC60_RS03865 | -
2-oxoisovalerate dehydrogenase (acylating; 4-methyl-2-oxopentaoate) | 4-methyl-2-oxopentanoate + Coenzyme A + Nicotinamide adenine dinucleotide <-> Carbon dioxide + Isovaleryl-CoA + Nicotinamide adenine dinucleotide - reduced | cytosol | 1.2.1.25 | - | -
Dihydroxy-acid dehydratase (2,3-dihydroxy-3-methylpentanoate) | (R)-2,3-Dihydroxy-3-methylpentanoate -> 3-methyl-2-oxopentanoate + Water | cytosol | 4.2.1.9 | BC60_RS03860 or WP_001127409.1 | -
3 hydroxyisobutyrate dehydrogenase | 3-hydroxy-2-methylpropanoate + Nicotinamide adenine dinucleotide -> 2-methyl-3-oxopropanoate + proton + Nicotinamide adenine dinucleotide - reduced | cytosol | 1.1.1.31 | BC60_RS03480 or BC60_RS11290 | -
(2R,3S)-3-methylmalate:NAD+ oxidoreductase | D-erythro-3-Methylmalate + Nicotinamide adenine dinucleotide -> 2-Oxobutanoate + Carbon dioxide + Nicotinamide adenine dinucleotide - reduced | cytosol | - | WP_000042351.1 or BC60_RS00640 | -
(S)-2-Aceto-2-hydroxybutanoate pyruvate-lyase (carboxylating) | 2-Oxobutanoate + Hydroxy ethyl Thiamin diphosphate <-> (S)-2-Aceto-2-hydroxybutanoate + Thiamine diphosphate | cytosol | 2.2.1.6 | ((WP_001301948.1 or BC60_RS00620 or BC60_RS04330 or BC60_RS03870) and (BC60_RS03875 or BC60_RS04325 or BC60_RS00625)) or (WP_000168421.1 or WP_000751612.1) | -
pyruvatethiamin diphosphate acetaldehydetransferase | proton + Pyruvate + Thiamine diphosphate -> Carbon dioxide + Hydroxy ethyl Thiamin diphosphate | cytosol | 2.2.1.6 | ((WP_001301948.1 or BC60_RS00620 or BC60_RS03870 or BC60_RS04330) and (BC60_RS00625 or BC60_RS04325 or BC60_RS03875)) or (WP_000003820.1 or BC60_RS00455) or (WP_000168421.1 or WP_000751612.1) | -
2-Acetolactate pyruvate-lyase (carboxylating) | (S)-2-Acetolactate + Thiamine diphosphate <-> Hydroxy ethyl Thiamin diphosphate + Pyruvate | cytosol | 2.2.1.6 | ((BC60_RS00620 or BC60_RS03870 or BC60_RS04330 or WP_001301948.1) and (BC60_RS00625 or BC60_RS04325 or BC60_RS03875)) or (WP_000168421.1 or WP_000751612.1) | -
acetolactate synthase | proton + 2 Pyruvate -> (S)-2-Acetolactate + Carbon dioxide | cytosol | 2.2.1.6 | WP_000168421.1 or WP_000751612.1 | -
(S)-2-Acetolactate isomerase | (S)-2-Acetolactate <-> 2-Oxo-3-hydroxyisovalerate | cytosol | 5.4.99.3, 1.1.1.86 | WP_001301798.1 or BC60_RS03845 | -
ketol-acid reductoisomerase (2,3-dihydroxy-3-methylbutanoate) | (R)-2,3-Dihydroxy-3-methylbutanoate + Nicotinamide adenine dinucleotide phosphate <-> 2-Oxo-3-hydroxyisovalerate + proton + Nicotinamide adenine dinucleotide phosphate - reduced | cytosol | 1.1.1.86 | (WP_001301798.1 or BC60_RS03845) or (BC60_RS03845 or WP_001301798.1) | -
ketol-acid reductoisomerase (2,3-dihydroxy-3-methylbutanoate) | (R)-2,3-Dihydroxy-3-methylbutanoate + Nicotinamide adenine dinucleotide phosphate <-> (S)-2-Acetolactate + proton + Nicotinamide adenine dinucleotide phosphate - reduced | cytosol | 1.1.1.86 | (BC60_RS03845 or WP_001301798.1) or (WP_001301798.1 or BC60_RS03845) | -
Lipoamide synthase | S-Acetyldihydrolipoamide + Thiamine diphosphate -> Hydroxy ethyl Thiamin diphosphate + lipoamide | cytosol | 1.2.4.1 | BC60_RS00455 or WP_000003820.1 | -
3-isopropylmalate dehydrogenase (EC 1.1.1.85) | 3-Carboxy-2-hydroxy-4-methylpentanoate + Nicotinamide adenine dinucleotide <-> 3-Carboxy-4-methyl-2-oxopentanoate + proton + Nicotinamide adenine dinucleotide - reduced | cytosol | 1.1.1.85 | (BC60_RS00640 or WP_000042351.1) or (BC60_RS00640 or WP_000042351.1) | -
2-Oxo-4-methyl-3-carboxypentanoate decarboxylation | 3-Carboxy-4-methyl-2-oxopentanoate + proton -> 4-methyl-2-oxopentanoate + Carbon dioxide | cytosol | 1.1.1.85 | BC60_RS00640 or WP_000042351.1 | -
3-isopropylmalate dehydratase | 3-Carboxy-2-hydroxy-4-methylpentanoate <-> 2-Isopropylmaleate + Water | cytosol | 4.2.1.33 | (BC60_RS00650 or WP_000818246.1) or (BC60_RS00645 or WP_001140649.1) or ((BC60_RS00645 or WP_001140649.1) and (BC60_RS00650 or WP_000818246.1)) | -
2-isopropylmalate hydratase | 2-Isopropylmaleate + Water <-> 3-Carboxy-3-hydroxy-4-methylpentanoate | cytosol | 4.2.1.33 | (WP_000818246.1 or BC60_RS00650) or (BC60_RS00645 or WP_001140649.1) or ((WP_000818246.1 or BC60_RS00650) and (WP_001140649.1 or BC60_RS00645)) | -
2-Methylacetyl-CoA thiolase | 2-methylacetoacetyl-CoA(4-) + Coenzyme A -> Acetyl-CoA + Propanoyl-CoA | cytosol | 2.3.1.16 | WP_000438736.1 or BC60_RS03485 or WP_000531969.1 or BC60_RS11285 | -
(2R,3S)-2-methylmalyl-CoA hydro-lyase (2-methylfumaryl-CoA-forming) | L-erythro-3-Methylmalyl-CoA <-> Water + proton + Mesaconyl-CoA | cytosol | - | BC60_RS11290 or BC60_RS03480 | -

Subsystem: Valine, leucine, and isoleucine metabolism